Transport, periplasmatic in Escherichia coli DEC4E (part 5 of 6)
Subsystem of AGORA2 Escherichia coli DEC4E, a genome-scale metabolic model of Escherichia coli DEC4E, version 2.01. It holds 1137 reactions.

760. MOPS transport via ABC system, periplasmatic (MOPSabcpp)
   ATP [cytosol] + H2O [cytosol] + 3-(n-Morpholino)Propanesulfonic Acid [periplasm] → ADP [cytosol] + H+ [cytosol] + 3-(n-Morpholino)Propanesulfonic Acid [cytosol] + phosphate [cytosol]

761. Menaquinone 7 secretion, periplasmatic (MQN7tepp)
   Menaquinone 7 [cytosol] → Menaquinone 7 [periplasm]

762. Menaquinone 7 diffusion extracellular to periplasm (MQN7tex)
   Menaquinone 7 [extracellular space] ⇌ Menaquinone 7 [periplasm]

763. Morphine 3-Glucuronide diffusion extracellular to periplasm (MRPHN_3GLCtex)
   Morphine 3-Glucuronide [extracellular space] ⇌ Morphine 3-Glucuronide [periplasm]

764. Glucuronate transport in via proton symport Morphine 3-Glucuronide, periplasmatic (MRPHN_3GLCt2pp)
   H+ [periplasm] + Morphine 3-Glucuronide [periplasm] → H+ [cytosol] + Morphine 3-Glucuronide [cytosol]

765. Morphine 6-Glucuronide diffusion extracellular to periplasm (MRPHN_6GLCtex)
   Morphine 6-Glucuronide [extracellular space] ⇌ Morphine 6-Glucuronide [periplasm]

766. Glucuronate transport in via proton symport Morphine 6-Glucuronide, periplasmatic (MRPHN_6GLCt2pp)
   H+ [periplasm] + Morphine 6-Glucuronide [periplasm] → H+ [cytosol] + Morphine 6-Glucuronide [cytosol]

767. beta-glucuronidase reaction product export Morphine, periplasmatic (MRPHNtepp)
   Morphine [cytosol] → Morphine [periplasm]

768. Morphine diffusion extracellular to periplasm (MRPHNtex)
   Morphine [extracellular space] ⇌ Morphine [periplasm]

769. methanesulfonate diffusion extracellular to periplasm (MSO3tex)
   methanesulfonate [extracellular space] ⇌ methanesulfonate [periplasm]

770. methanesulfonate transport via ABC system (periplasm), periplasmatic (MSO3abcpp)
   ATP [cytosol] + H2O [cytosol] + methanesulfonate [periplasm] → ADP [cytosol] + H+ [cytosol] + methanesulfonate [cytosol] + phosphate [cytosol]

771. Transport of Thf, Extracellular , periplasmatic (MTHFTepp)
   5-Methyltetrahydrofolate [cytosol] → 5-Methyltetrahydrofolate [periplasm]

772. Metronidazole Beta-D-Glucuronide diffusion extracellular to periplasm (MTZ_GLCtex)
   Metronidazole Beta-D-Glucuronide [extracellular space] ⇌ Metronidazole Beta-D-Glucuronide [periplasm]

773. Glucuronate transport in via proton symport Metronidazole Beta-D-Glucuronide, periplasmatic (MTZ_GLCt2pp)
   H+ [periplasm] + Metronidazole Beta-D-Glucuronide [periplasm] → H+ [cytosol] + Metronidazole Beta-D-Glucuronide [cytosol]

774. beta-glucuronidase reaction product export Metronidazole, periplasmatic (MTZtepp)
   Metronidazole [cytosol] → Metronidazole [periplasm]

775. Metronidazole diffusion extracellular to periplasm (MTZtex)
   Metronidazole [extracellular space] ⇌ Metronidazole [periplasm]

776. Sodium diffusion extracellular to periplasm (NA1tex)
   Sodium [extracellular space] ⇌ Sodium [periplasm]

777. Nicotinic acid transport by proton symport reversible, periplasmatic (NACt2rpp)
   H+ [cytosol] + Nicotinate [cytosol] ⇌ H+ [periplasm] + Nicotinate [periplasm]

778. Nicotinate diffusion extracellular to periplasm (NACtex)
   Nicotinate [extracellular space] ⇌ Nicotinate [periplasm]

779. Sodium Proton Antiporter (H:Na Is 1:1), periplasmatic (NAt3_1pp)
   H+ [periplasm] + Sodium [cytosol] ⇌ H+ [cytosol] + Sodium [periplasm]

780. Nicotinamide transport by proton symport reversible, periplasmatic (NCAMt2rpp)
   H+ [cytosol] + Nicotinamide [cytosol] ⇌ H+ [periplasm] + Nicotinamide [periplasm]

781. Nicotinamide diffusion extracellular to periplasm (NCAMtex)
   Nicotinamide [extracellular space] ⇌ Nicotinamide [periplasm]

782. Nitrosochloramphenicol diffusion extracellular to periplasm (NCHLPHNCLtex)
   Nitrosochloramphenicol [extracellular space] ⇌ Nitrosochloramphenicol [periplasm]

783. Transport of Ammonium ion, periplasmatic (NH4tbpp)
   Ammonium [periplasm] ⇌ Ammonium [cytosol]

784. Ammonium diffusion extracellular to periplasm (NH4tex)
   Ammonium [extracellular space] ⇌ Ammonium [periplasm]

785. NMN diffusion extracellular to periplasm (NMNtex)
   NMN [extracellular space] ⇌ NMN [periplasm]

786. NMN permease, periplasmatic (NMNPpp)
   NMN [periplasm] → NMN [cytosol]

787. Nitrite diffusion extracellular to periplasm (NO2tex)
   Nitrite [extracellular space] ⇌ Nitrite [periplasm]

788. nitrite transport in via proton symport, irreversible, periplasmatic (NO2t2pp)
   H+ [periplasm] + Nitrite [periplasm] → H+ [cytosol] + Nitrite [cytosol]

789. nitrate transport in via nitrite antiport, periplasmatic (NO3t7pp)
   Nitrite [cytosol] + Nitrate [periplasm] → Nitrite [periplasm] + Nitrate [cytosol]

790. Nitrate diffusion extracellular to periplasm (NO3tex)
   Nitrate [extracellular space] ⇌ Nitrate [periplasm]

791. nitrate transport via ABC system, periplasmatic (NO3abcpp), EC 3.6.3.26
   ATP [cytosol] + H2O [cytosol] + Nitrate [periplasm] → ADP [cytosol] + H+ [cytosol] + Nitrate [cytosol] + phosphate [cytosol]

792. nitrate transport in via proton symport, periplasmatic (NO3t2pp)
   H+ [periplasm] + Nitrate [periplasm] → H+ [cytosol] + Nitrate [cytosol]

793. Nisoldipine (M5) Glucuronide diffusion extracellular to periplasm (NSLDP_M5_GLCtex)
   Nisoldipine (M5) Glucuronide [extracellular space] ⇌ Nisoldipine (M5) Glucuronide [periplasm]

794. Glucuronate transport in via proton symport Nisoldipine (M5) Glucuronide, periplasmatic (NSLDP_M5_GLCt2pp)
   H+ [periplasm] + Nisoldipine (M5) Glucuronide [periplasm] → H+ [cytosol] + Nisoldipine (M5) Glucuronide [cytosol]

795. beta-glucuronidase reaction product export Nisoldipine (M5), periplasmatic (NSLDP_M5tepp)
   Nisoldipine (M5) [cytosol] → Nisoldipine (M5) [periplasm]

796. Nisoldipine (M5) diffusion extracellular to periplasm (NSLDP_M5tex)
   Nisoldipine (M5) [extracellular space] ⇌ Nisoldipine (M5) [periplasm]

797. Norverapamil Glucuronide diffusion extracellular to periplasm (NVERP_GLCtex)
   Norverapamil Glucuronide [extracellular space] ⇌ Norverapamil Glucuronide [periplasm]

798. Glucuronate transport in via proton symport Norverapamil Glucuronide, periplasmatic (NVERP_GLCt2pp)
   H+ [periplasm] + Norverapamil Glucuronide [periplasm] → H+ [cytosol] + Norverapamil Glucuronide [cytosol]

799. Norverapamil diffusion extracellular to periplasm (NVERPtex)
   Norverapamil [extracellular space] ⇌ Norverapamil [periplasm]

800. Nitrazepam, Benzalin, Neozepam diffusion extracellular to periplasm (NZPtex)
   Nitrazepam, Benzalin, Neozepam [extracellular space] ⇌ Nitrazepam, Benzalin, Neozepam [periplasm]

801. N-Hydroxylated Phenacetin Glucuronide diffusion extracellular to periplasm (N_OH_PHTN_GLCtex)
   N-Hydroxylated Phenacetin Glucuronide [extracellular space] ⇌ N-Hydroxylated Phenacetin Glucuronide [periplasm]

802. Glucuronate transport in via proton symport N-Hydroxylated Phenacetin Glucuronide, periplasmatic (N_OH_PHTN_GLCt2pp)
   N-Hydroxylated Phenacetin Glucuronide [periplasm] + H+ [periplasm] → N-Hydroxylated Phenacetin Glucuronide [cytosol] + H+ [cytosol]

803. beta-glucuronidase reaction product export N-Hydroxylated Phenacetin, periplasmatic (N_OH_PHTNtepp)
   N-Hydroxylated Phenacetin [cytosol] → N-Hydroxylated Phenacetin [periplasm]

804. N-Hydroxylated Phenacetin diffusion extracellular to periplasm (N_OH_PHTNtex)
   N-Hydroxylated Phenacetin [extracellular space] ⇌ N-Hydroxylated Phenacetin [periplasm]

805. O2 transport in via diffusion, periplasmatic (O2t5ipp)
   O2 [periplasm] → O2 [cytosol]

806. O2 diffusion extracellular to periplasm (O2tex)
   O2 [extracellular space] ⇌ O2 [periplasm]

807. octadecanoate (n-C18:0) diffusion extracellular to periplasm (OCDCAtex)
   octadecanoate (n-C18:0) [extracellular space] ⇌ octadecanoate (n-C18:0) [periplasm]

808. Octadecanoate transport via proton symport, periplasmatic (OCDCAt2pp)
   H+ [periplasm] + octadecanoate (n-C18:0) [periplasm] → H+ [cytosol] + octadecanoate (n-C18:0) [cytosol]

809. O-Desmethylepigalantamine Glucuronide diffusion extracellular to periplasm (ODSM_EGLTMN_GLCtex)
   O-Desmethylepigalantamine Glucuronide [extracellular space] ⇌ O-Desmethylepigalantamine Glucuronide [periplasm]

810. Glucuronate transport in via proton symport O-Desmethylepigalantamine Glucuronide, periplasmatic (ODSM_EGLTMN_GLCt2pp)
   H+ [periplasm] + O-Desmethylepigalantamine Glucuronide [periplasm] → H+ [cytosol] + O-Desmethylepigalantamine Glucuronide [cytosol]

811. beta-glucuronidase reaction product export O-Desmethylepigalantamine, periplasmatic (ODSM_EGLTMNtepp)
   O-Desmethylepigalantamine [cytosol] → O-Desmethylepigalantamine [periplasm]

812. O-Desmethylepigalantamine diffusion extracellular to periplasm (ODSM_EGLTMNtex)
   O-Desmethylepigalantamine [extracellular space] ⇌ O-Desmethylepigalantamine [periplasm]

813. O-Desmethylgalantamine Glucuronide diffusion extracellular to periplasm (ODSM_GLTMN_GLCtex)
   O-Desmethylgalantamine Glucuronide [extracellular space] ⇌ O-Desmethylgalantamine Glucuronide [periplasm]

814. Glucuronate transport in via proton symport O-Desmethylgalantamine Glucuronide, periplasmatic (ODSM_GLTMN_GLCt2pp)
   H+ [periplasm] + O-Desmethylgalantamine Glucuronide [periplasm] → H+ [cytosol] + O-Desmethylgalantamine Glucuronide [cytosol]

815. beta-glucuronidase reaction product export O-Desmethylgalantamine, periplasmatic (ODSM_GLTMNtepp)
   O-Desmethylgalantamine [cytosol] → O-Desmethylgalantamine [periplasm]

816. O-Desmethylgalantamine diffusion extracellular to periplasm (ODSM_GLTMNtex)
   O-Desmethylgalantamine [extracellular space] ⇌ O-Desmethylgalantamine [periplasm]

817. Etravarine Monohydroxylated Glucuronide (M7) diffusion extracellular to periplasm (OH_ETR_GLCtex)
   Etravarine Monohydroxylated Glucuronide (M7) [extracellular space] ⇌ Etravarine Monohydroxylated Glucuronide (M7) [periplasm]

818. Glucuronate transport in via proton symport Etravarine Monohydroxylated Glucuronide (M7), periplasmatic (OH_ETR_GLCt2pp)
   H+ [periplasm] + Etravarine Monohydroxylated Glucuronide (M7) [periplasm] → H+ [cytosol] + Etravarine Monohydroxylated Glucuronide (M7) [cytosol]

819. beta-glucuronidase reaction product export Etravarine Monohydroxylated (M1  M2  M3), periplasmatic (OH_ETRtepp)
   Etravarine Monohydroxylated (M1, M2, M3) [cytosol] → Etravarine Monohydroxylated (M1, M2, M3) [periplasm]

820. Etravarine Monohydroxylated (M1, M2, M3) diffusion extracellular to periplasm (OH_ETRtex)
   Etravarine Monohydroxylated (M1, M2, M3) [extracellular space] ⇌ Etravarine Monohydroxylated (M1, M2, M3) [periplasm]

821. Phenobarbital O-Glucuronide diffusion extracellular to periplasm (OH_PBL_GLCtex)
   Phenobarbital O-Glucuronide [extracellular space] ⇌ Phenobarbital O-Glucuronide [periplasm]

822. Glucuronate transport in via proton symport Phenobarbital O-Glucuronide, periplasmatic (OH_PBL_GLCt2pp)
   H+ [periplasm] + Phenobarbital O-Glucuronide [periplasm] → H+ [cytosol] + Phenobarbital O-Glucuronide [cytosol]

823. beta-glucuronidase reaction product export P-Hydroxyphenobarbital, periplasmatic (OH_PBLtepp)
   P-Hydroxyphenobarbital [cytosol] → P-Hydroxyphenobarbital [periplasm]

824. P-Hydroxyphenobarbital diffusion extracellular to periplasm (OH_PBLtex)
   P-Hydroxyphenobarbital [extracellular space] ⇌ P-Hydroxyphenobarbital [periplasm]

825. Oxalate secretion by diffusion, periplasmatic (OXAtepp)
   oxalate(2-) [cytosol] → oxalate(2-) [periplasm]

826. oxalate(2-) diffusion extracellular to periplasm (OXAtex)
   oxalate(2-) [extracellular space] ⇌ oxalate(2-) [periplasm]

827. phenylacetate diffusion extracellular to periplasm (PACtex)
   phenylacetate [extracellular space] ⇌ phenylacetate [periplasm]

828. phenylacetate transport in via proton symporter, periplasmatic (PACt2rpp)
   H+ [periplasm] + phenylacetate [periplasm] ⇌ H+ [cytosol] + phenylacetate [cytosol]

829. Lead diffusion extracellular to periplasm (PBtex)
   Lead [extracellular space] ⇌ Lead [periplasm]

830. Lead (Pb+2) ABC transporter, periplasmatic (PBtpp)
   ATP [cytosol] + H2O [cytosol] + Lead [cytosol] → ADP [cytosol] + H+ [cytosol] + Lead [periplasm] + phosphate [cytosol]

831. p-Cresol diffusion extracellular to periplasm (PCRESOLtex)
   p-Cresol [extracellular space] ⇌ p-Cresol [periplasm]

832. p-cresol transport via proton symport, periplasmatic (PCRESOLt2rpp)
   H+ [periplasm] + p-Cresol [periplasm] ⇌ H+ [cytosol] + p-Cresol [cytosol]

833. Protoheme diffusion extracellular to periplasm (PHEMEtex)
   Protoheme [extracellular space] ⇌ Protoheme [periplasm]

834. Heme transport via ABC system, periplasmatic (HEMEtipp)
   ATP [cytosol] + H2O [cytosol] + Protoheme [periplasm] → ADP [cytosol] + H+ [cytosol] + Protoheme [cytosol] + phosphate [cytosol]

835. L-phenylalanine diffusion extracellular to periplasm (PHE_Ltex)
   L-phenylalanine [extracellular space] ⇌ L-phenylalanine [periplasm]

836. L-phenylalanine transport via proton symport, periplasmatic (PHEt2pp)
   H+ [periplasm] + L-phenylalanine [periplasm] → H+ [cytosol] + L-phenylalanine [cytosol]

837. Transport of L-Phenylalanine  via Diffusion, periplasmatic (PHEtecpp)
   L-phenylalanine [periplasm] ⇌ L-phenylalanine [cytosol]

838. 3-(3-Hydroxyphenyl)Propionate Glucuronide diffusion extracellular to periplasm (PHPPA_GLCtex)
   3-(3-Hydroxyphenyl)Propionate Glucuronide [extracellular space] ⇌ 3-(3-Hydroxyphenyl)Propionate Glucuronide [periplasm]

839. Glucuronate transport in via proton symport 3-(3-Hydroxyphenyl)Propionate Glucuronide, periplasmatic (PHPPA_GLCt2pp)
   H+ [periplasm] + 3-(3-Hydroxyphenyl)Propionate Glucuronide [periplasm] → H+ [cytosol] + 3-(3-Hydroxyphenyl)Propionate Glucuronide [cytosol]

840. beta-glucuronidase reaction product export 3-(3-hydroxyphenyl)propionate, periplasmatic (PHPPAtepp)
   p-hydroxyphenylpropionic acid [cytosol] → p-hydroxyphenylpropionic acid [periplasm]

841. p-hydroxyphenylpropionic acid diffusion extracellular to periplasm (PHPPAtex)
   p-hydroxyphenylpropionic acid [extracellular space] ⇌ p-hydroxyphenylpropionic acid [periplasm]

842. Phenacetin Glucuronide diffusion extracellular to periplasm (PHTN_GLCtex)
   Phenacetin Glucuronide [extracellular space] ⇌ Phenacetin Glucuronide [periplasm]

843. Glucuronate transport in via proton symport Phenacetin Glucuronide, periplasmatic (PHTN_GLCt2pp)
   H+ [periplasm] + Phenacetin Glucuronide [periplasm] → H+ [cytosol] + Phenacetin Glucuronide [cytosol]

844. Pimelate diffusion extracellular to periplasm (PIMEtex)
   Pimelate [extracellular space] ⇌ Pimelate [periplasm]

845. pimelate transport via diffusion, reversible, periplasmatic (PIMEtrpp)
   Pimelate [periplasm] ⇌ Pimelate [cytosol]

846. phosphate transport via ABC system, periplasmatic (PIabcpp)
   ATP [cytosol] + H2O [cytosol] + phosphate [periplasm] → ADP [cytosol] + H+ [cytosol] + 2 phosphate [cytosol]

847. PIt6b irreversible, periplasmatic (PIt6bipp)
   H+ [periplasm] + phosphate [periplasm] → H+ [cytosol] + phosphate [cytosol]

848. PIt7ir, periplasmatic (PIt7irpp)
   3 Sodium [periplasm] + phosphate [periplasm] → 3 Sodium [cytosol] + phosphate [cytosol]

849. hydrogenphosphate diffusion extracellular to periplasm (PItex)
   phosphate [extracellular space] ⇌ phosphate [periplasm]

850. (R)-Pantothenate diffusion extracellular to periplasm (PNTO_Rtex)
   (R)-Pantothenate [extracellular space] ⇌ (R)-Pantothenate [periplasm]

851. Pantothenate sodium symporter, periplasmatic (PNTOt4pp)
   Sodium [periplasm] + (R)-Pantothenate [periplasm] → Sodium [cytosol] + (R)-Pantothenate [cytosol]

852. Propionate transport via proton symport reversible, periplasmatic (PPAt2rpp)
   H+ [cytosol] + Propionate [cytosol] ⇌ H+ [periplasm] + Propionate [periplasm]

853. propionate diffusion extracellular to periplasm (PPAtex)
   Propionate [extracellular space] ⇌ Propionate [periplasm]

854. Diphosphate exporter, periplasmatic (PPItepp)
   Diphosphate [cytosol] → Diphosphate [periplasm]

855. Diphosphate diffusion extracellular to periplasm (PPItex)
   Diphosphate [extracellular space] ⇌ Diphosphate [periplasm]

856. Phenylpropanoate diffusion extracellular to periplasm (PPPNtex)
   Phenylpropanoate [extracellular space] ⇌ Phenylpropanoate [periplasm]

857. 3-phenylpropionate transport via proton symport, reversible, periplasmatic (PPPNt2rpp)
   H+ [periplasm] + Phenylpropanoate [periplasm] ⇌ H+ [cytosol] + Phenylpropanoate [cytosol]

858. Probenecid Acyl Beta-D-Glucuronide diffusion extracellular to periplasm (PROB_GLCtex)
   Probenecid Acyl Beta-D-Glucuronide [extracellular space] ⇌ Probenecid Acyl Beta-D-Glucuronide [periplasm]

859. Glucuronate transport in via proton symport Probenecid Acyl Beta-D-Glucuronide, periplasmatic (PROB_GLCt2pp)
   H+ [periplasm] + Probenecid Acyl Beta-D-Glucuronide [periplasm] → H+ [cytosol] + Probenecid Acyl Beta-D-Glucuronide [cytosol]

860. beta-glucuronidase reaction product export Probenecid, periplasmatic (PROBtepp)
   Probenecid [cytosol] → Probenecid [periplasm]

861. Probenecid diffusion extracellular to periplasm (PROBtex)
   Probenecid [extracellular space] ⇌ Probenecid [periplasm]

862. Prontosil Glucuronide diffusion extracellular to periplasm (PRONT_GLCtex)
   Prontosil Glucuronide [extracellular space] ⇌ Prontosil Glucuronide [periplasm]

863. Glucuronate transport in via proton symport Prontosil Glucuronide, periplasmatic (PRONT_GLCt2pp)
   H+ [periplasm] + Prontosil Glucuronide [periplasm] → H+ [cytosol] + Prontosil Glucuronide [cytosol]

864. beta-glucuronidase reaction product export Prontosil, periplasmatic (PRONTtepp)
   Prontosil [cytosol] → Prontosil [periplasm]

865. Prontosil diffusion extracellular to periplasm (PRONTtex)
   Prontosil [extracellular space] ⇌ Prontosil [periplasm]

866. Propranolol Glucuronide diffusion extracellular to periplasm (PROPL_GLCtex)
   Propranolol Glucuronide [extracellular space] ⇌ Propranolol Glucuronide [periplasm]

867. Glucuronate transport in via proton symport Propranolol Glucuronide, periplasmatic (PROPL_GLCt2pp)
   H+ [periplasm] + Propranolol Glucuronide [periplasm] → H+ [cytosol] + Propranolol Glucuronide [cytosol]

868. beta-glucuronidase reaction product export Propranolol, periplasmatic (PROPLtepp)
   Propranolol [cytosol] → Propranolol [periplasm]

869. Propranolol diffusion extracellular to periplasm (PROPLtex)
   Propranolol [extracellular space] ⇌ Propranolol [periplasm]

870. L-proline diffusion extracellular to periplasm (PRO_Ltex)
   L-proline [extracellular space] ⇌ L-proline [periplasm]

871. Transport of Proline via Pat4, periplasmatic (PROPAT4tepp)
   L-proline [periplasm] ⇌ L-proline [cytosol]

872. L-proline transport via ABC system, periplasmatic (PROabcpp)
   ATP [cytosol] + H2O [cytosol] + L-proline [periplasm] → ADP [cytosol] + H+ [cytosol] + phosphate [cytosol] + L-proline [cytosol]

873. L proline transport in via proton symport, periplasmatic (PROt2pp)
   H+ [periplasm] + L-proline [periplasm] → H+ [cytosol] + L-proline [cytosol]

874. Na+/Proline-L Symporter, periplasmatic (PROt4pp)
   Sodium [periplasm] + L-proline [periplasm] → Sodium [cytosol] + L-proline [cytosol]

875. Paroxetine Mii Glucuronide diffusion extracellular to periplasm (PRX_MII_GLCtex)
   Paroxetine Mii Glucuronide [extracellular space] ⇌ Paroxetine Mii Glucuronide [periplasm]

876. Glucuronate transport in via proton symport Paroxetine Mii Glucuronide, periplasmatic (PRX_MII_GLCt2pp)
   H+ [periplasm] + Paroxetine Mii Glucuronide [periplasm] → H+ [cytosol] + Paroxetine Mii Glucuronide [cytosol]

877. beta-glucuronidase reaction product export Paroxetine Mii, periplasmatic (PRX_MIItepp)
   Paroxetine Mii [cytosol] → Paroxetine Mii [periplasm]

878. Paroxetine Mii diffusion extracellular to periplasm (PRX_MIItex)
   Paroxetine Mii [extracellular space] ⇌ Paroxetine Mii [periplasm]

879. Paroxetine Mi Glucuronide diffusion extracellular to periplasm (PRX_MI_GLCtex)
   Paroxetine Mi Glucuronide [extracellular space] ⇌ Paroxetine Mi Glucuronide [periplasm]

880. Glucuronate transport in via proton symport Paroxetine Mi Glucuronide, periplasmatic (PRX_MI_GLCt2pp)
   H+ [periplasm] + Paroxetine Mi Glucuronide [periplasm] → H+ [cytosol] + Paroxetine Mi Glucuronide [cytosol]

881. beta-glucuronidase reaction product export Paroxetine Mi, periplasmatic (PRX_MItepp)
   Paroxetine Mi [cytosol] → Paroxetine Mi [periplasm]

882. Paroxetine Mi diffusion extracellular to periplasm (PRX_MItex)
   Paroxetine Mi [extracellular space] ⇌ Paroxetine Mi [periplasm]

883. pitavastatin-glucuronide diffusion extracellular to periplasm (PTVSTGLUCtex)
   pitavastatin-glucuronide [extracellular space] ⇌ pitavastatin-glucuronide [periplasm]

884. Glucuronate transport in via proton symport pitavastatin-glucuronide, periplasmatic (PTVSTGLUCt2pp)
   H+ [periplasm] + pitavastatin-glucuronide [periplasm] → H+ [cytosol] + pitavastatin-glucuronide [cytosol]

885. beta-glucuronidase reaction product export pitavastatin, periplasmatic (PTVSTtepp)
   pitavastatin [cytosol] → pitavastatin [periplasm]

886. pitavastatin diffusion extracellular to periplasm (PTVSTtex)
   pitavastatin [extracellular space] ⇌ pitavastatin [periplasm]

887. pravastatin glucuronide diffusion extracellular to periplasm (PVSGLUCtex)
   pravastatin glucuronide [extracellular space] ⇌ pravastatin glucuronide [periplasm]

888. Glucuronate transport in via proton symport pravastatin glucuronide, periplasmatic (PVSGLUCt2pp)
   H+ [periplasm] + pravastatin glucuronide [periplasm] → H+ [cytosol] + pravastatin glucuronide [cytosol]

889. beta-glucuronidase reaction product export pravastatin, periplasmatic (PVStepp)
   pravastatin [cytosol] → pravastatin [periplasm]

890. pravastatin diffusion extracellular to periplasm (PVStex)
   pravastatin [extracellular space] ⇌ pravastatin [periplasm]

891. Pyridoxamine diffusion extracellular to periplasm (PYDAMtex)
   Pyridoxamine [extracellular space] ⇌ Pyridoxamine [periplasm]

892. Pyridoxamine transport via ECF transporter, periplasmatic (PYDAMabcpp)
   ATP [cytosol] + H2O [cytosol] + Pyridoxamine [periplasm] → ADP [cytosol] + H+ [cytosol] + phosphate [cytosol] + Pyridoxamine [cytosol]

893. Pyridoxine diffusion extracellular to periplasm (PYDXNtex)
   Pyridoxine [extracellular space] ⇌ Pyridoxine [periplasm]

894. Pyridoxine transport via ECF transporter, periplasmatic (PYDXNabcpp)
   ATP [cytosol] + H2O [cytosol] + Pyridoxine [periplasm] → ADP [cytosol] + H+ [cytosol] + phosphate [cytosol] + Pyridoxine [cytosol]

895. Pyridoxal diffusion extracellular to periplasm (PYDXtex)
   Pyridoxal [extracellular space] ⇌ Pyridoxal [periplasm]

896. Pyridoxal transport via ECF transporter, periplasmatic (PYDXabcpp)
   ATP [cytosol] + H2O [cytosol] + Pyridoxal [periplasm] → ADP [cytosol] + H+ [cytosol] + phosphate [cytosol] + Pyridoxal [cytosol]

897. Lactam N-Glucuronide Of R406 diffusion extracellular to periplasm (R406_GLCtex)
   Lactam N-Glucuronide Of R406 [extracellular space] ⇌ Lactam N-Glucuronide Of R406 [periplasm]

898. Glucuronate transport in via proton symport Lactam N-Glucuronide Of R406, periplasmatic (R406_GLCt2pp)
   H+ [periplasm] + Lactam N-Glucuronide Of R406 [periplasm] → H+ [cytosol] + Lactam N-Glucuronide Of R406 [cytosol]

899. beta-glucuronidase reaction product export R406, periplasmatic (R406tepp)
   R406 [cytosol] → R406 [periplasm]

900. R406 diffusion extracellular to periplasm (R406tex)
   R406 [extracellular space] ⇌ R406 [periplasm]

901. Glucuronide R529 diffusion extracellular to periplasm (R529_GLCtex)
   Glucuronide R529 [extracellular space] ⇌ Glucuronide R529 [periplasm]

902. Glucuronate transport in via proton symport Glucuronide R529, periplasmatic (R529_GLCt2pp)
   H+ [periplasm] + Glucuronide R529 [periplasm] → H+ [cytosol] + Glucuronide R529 [cytosol]

903. beta-glucuronidase reaction product export R529, periplasmatic (R529tepp)
   R529 [cytosol] → R529 [periplasm]

904. R529 diffusion extracellular to periplasm (R529tex)
   R529 [extracellular space] ⇌ R529 [periplasm]

905. R788 (Fostamatinib) diffusion extracellular to periplasm (R788tex)
   R788 (Fostamatinib) [extracellular space] ⇌ R788 (Fostamatinib) [periplasm]

906. regorafenib-N-?î?Ö-glucuronide diffusion extracellular to periplasm (REGFNB_GLCtex)
   regorafenib-N-ß-glucuronide [extracellular space] ⇌ regorafenib-N-ß-glucuronide [periplasm]

907. Glucuronate transport in via proton symport regorafenib-glucuronide, periplasmatic (REGFNB_GLCt2pp)
   H+ [periplasm] + regorafenib-N-ß-glucuronide [periplasm] → H+ [cytosol] + regorafenib-N-ß-glucuronide [cytosol]

908. beta-glucuronidase reaction product export regorafenib, periplasmatic (REGFNBtepp)
   Regorafenib [cytosol] → Regorafenib [periplasm]

909. Regorafenib diffusion extracellular to periplasm (REGFNBtex)
   Regorafenib [extracellular space] ⇌ Regorafenib [periplasm]

910. Repaglinide Acyl-Beta-D-Glucuronide diffusion extracellular to periplasm (REP_GLCtex)
   Repaglinide Acyl-Beta-D-Glucuronide [extracellular space] ⇌ Repaglinide Acyl-Beta-D-Glucuronide [periplasm]

911. Glucuronate transport in via proton symport Repaglinide Acyl-Beta-D-Glucuronide, periplasmatic (REP_GLCt2pp)
   H+ [periplasm] + Repaglinide Acyl-Beta-D-Glucuronide [periplasm] → H+ [cytosol] + Repaglinide Acyl-Beta-D-Glucuronide [cytosol]

912. beta-glucuronidase reaction product export Repaglinide, periplasmatic (REPtepp)
   Repaglinide [cytosol] → Repaglinide [periplasm]

913. Repaglinide diffusion extracellular to periplasm (REPtex)
   Repaglinide [extracellular space] ⇌ Repaglinide [periplasm]

914. Riboflavin diffusion extracellular to periplasm (RIBFLVtex)
   Riboflavin [extracellular space] ⇌ Riboflavin [periplasm]

915. riboflavin transport in via proton symport reversible, periplasmatic (RIBFLVt2rpp)
   H+ [periplasm] + Riboflavin [periplasm] ⇌ H+ [cytosol] + Riboflavin [cytosol]

916. D-ribose diffusion extracellular to periplasm (RIB_Dtex)
   D-ribose [extracellular space] ⇌ D-ribose [periplasm]

917. D-ribose transport via ABC system, periplasmatic (RIBabcpp), EC 3.6.3.17
   ATP [cytosol] + H2O [cytosol] + D-ribose [periplasm] → ADP [cytosol] + H+ [cytosol] + phosphate [cytosol] + D-ribose [cytosol]

918. D-ribose transport out via ABC system, periplasmatic (RIBABCtepp)
   ATP [cytosol] + H2O [cytosol] + D-ribose [cytosol] → ADP [cytosol] + H+ [cytosol] + phosphate [cytosol] + D-ribose [periplasm]

919. SKF 104557 Carbamyl Glucuronide diffusion extracellular to periplasm (RPN_104557_CB_GLCtex)
   SKF 104557 Carbamyl Glucuronide [extracellular space] ⇌ SKF 104557 Carbamyl Glucuronide [periplasm]

920. Glucuronate transport in via proton symport SKF 104557 Carbamyl Glucuronide, periplasmatic (RPN_104557_CB_GLCt2pp)
   H+ [periplasm] + SKF 104557 Carbamyl Glucuronide [periplasm] → H+ [cytosol] + SKF 104557 Carbamyl Glucuronide [cytosol]

921. beta-glucuronidase reaction product export SKF 104557  (N-Despropyl Ropinirole), periplasmatic (RPN_104557tepp)
   SKF 104557 (N-Despropyl Ropinirole) [cytosol] → SKF 104557 (N-Despropyl Ropinirole) [periplasm]

922. SKF 104557  (N-Despropyl Ropinirole) diffusion extracellular to periplasm (RPN_104557tex)
   SKF 104557 (N-Despropyl Ropinirole) [extracellular space] ⇌ SKF 104557 (N-Despropyl Ropinirole) [periplasm]

923. SKF 96990 Glucuronide diffusion extracellular to periplasm (RPN_96990_GLCtex)
   SKF 96990 Glucuronide [extracellular space] ⇌ SKF 96990 Glucuronide [periplasm]

924. Glucuronate transport in via proton symport SKF 96990 Glucuronide, periplasmatic (RPN_96990_GLCt2pp)
   H+ [periplasm] + SKF 96990 Glucuronide [periplasm] → H+ [cytosol] + SKF 96990 Glucuronide [cytosol]

925. beta-glucuronidase reaction product export SKF 96990, periplasmatic (RPN_96990tepp)
   SKF 96990 [cytosol] → SKF 96990 [periplasm]

926. SKF 96990 diffusion extracellular to periplasm (RPN_96990tex)
   SKF 96990 [extracellular space] ⇌ SKF 96990 [periplasm]

927. SKF 89124 Glucuronide diffusion extracellular to periplasm (RPN_OH_GLCtex)
   SKF 89124 Glucuronide [extracellular space] ⇌ SKF 89124 Glucuronide [periplasm]

928. Glucuronate transport in via proton symport SKF 89124 Glucuronide, periplasmatic (RPN_OH_GLCt2pp)
   H+ [periplasm] + SKF 89124 Glucuronide [periplasm] → H+ [cytosol] + SKF 89124 Glucuronide [cytosol]

929. beta-glucuronidase reaction product export Hydroxy Ropinirole, periplasmatic (RPN_OHtepp)
   Hydroxy Ropinirole [cytosol] → Hydroxy Ropinirole [periplasm]

930. Hydroxy Ropinirole diffusion extracellular to periplasm (RPN_OHtex)
   Hydroxy Ropinirole [extracellular space] ⇌ Hydroxy Ropinirole [periplasm]

931. rosuvastatin-glucuronide diffusion extracellular to periplasm (RSVGLUCtex)
   rosuvastatin-glucuronide [extracellular space] ⇌ rosuvastatin-glucuronide [periplasm]

932. Glucuronate transport in via proton symport rosuvastatin-glucuronide, periplasmatic (RSVGLUCt2pp)
   H+ [periplasm] + rosuvastatin-glucuronide [periplasm] → H+ [cytosol] + rosuvastatin-glucuronide [cytosol]

933. beta-glucuronidase reaction product export rosuvastatin, periplasmatic (RSVtepp)
   rosuvastatin [cytosol] → rosuvastatin [periplasm]

934. rosuvastatin diffusion extracellular to periplasm (RSVtex)
   rosuvastatin [extracellular space] ⇌ rosuvastatin [periplasm]

935. R-6-Hydroxywarfarin Glucuronate diffusion extracellular to periplasm (R_6OH_WARF_GLCtex)
   R-6-Hydroxywarfarin Glucuronate [extracellular space] ⇌ R-6-Hydroxywarfarin Glucuronate [periplasm]

936. Glucuronate transport in via proton symport R-6-Hydroxywarfarin Glucuronate, periplasmatic (R_6OH_WARF_GLCt2pp)
   R-6-Hydroxywarfarin Glucuronate [periplasm] + H+ [periplasm] → R-6-Hydroxywarfarin Glucuronate [cytosol] + H+ [cytosol]

937. beta-glucuronidase reaction product export R-6-Hydroxywarfarin, periplasmatic (R_6OH_WARFtepp)
   R-6-Hydroxywarfarin [cytosol] → R-6-Hydroxywarfarin [periplasm]

938. R-6-Hydroxywarfarin diffusion extracellular to periplasm (R_6OH_WARFtex)
   R-6-Hydroxywarfarin [extracellular space] ⇌ R-6-Hydroxywarfarin [periplasm]

939. R-7-Hydroxy Warfarin Glucuronate diffusion extracellular to periplasm (R_7OH_WARF_GLCtex)
   R-7-Hydroxy Warfarin Glucuronate [extracellular space] ⇌ R-7-Hydroxy Warfarin Glucuronate [periplasm]

940. Glucuronate transport in via proton symport R-7-Hydroxy Warfarin Glucuronate, periplasmatic (R_7OH_WARF_GLCt2pp)
   R-7-Hydroxy Warfarin Glucuronate [periplasm] + H+ [periplasm] → R-7-Hydroxy Warfarin Glucuronate [cytosol] + H+ [cytosol]

941. beta-glucuronidase reaction product export R-7-Hydroxywarfarin, periplasmatic (R_7OH_WARFtepp)
   R-7-Hydroxywarfarin [cytosol] → R-7-Hydroxywarfarin [periplasm]

942. R-7-Hydroxywarfarin diffusion extracellular to periplasm (R_7OH_WARFtex)
   R-7-Hydroxywarfarin [extracellular space] ⇌ R-7-Hydroxywarfarin [periplasm]

943. R-8-Hydroxywarfarin Glucuronate diffusion extracellular to periplasm (R_8OH_WARF_GLCtex)
   R-8-Hydroxywarfarin Glucuronate [extracellular space] ⇌ R-8-Hydroxywarfarin Glucuronate [periplasm]

944. Glucuronate transport in via proton symport R-8-Hydroxywarfarin Glucuronate, periplasmatic (R_8OH_WARF_GLCt2pp)
   R-8-Hydroxywarfarin Glucuronate [periplasm] + H+ [periplasm] → R-8-Hydroxywarfarin Glucuronate [cytosol] + H+ [cytosol]

945. beta-glucuronidase reaction product export R-8-Hydroxywarfarin, periplasmatic (R_8OH_WARFtepp)
   R-8-Hydroxywarfarin [cytosol] → R-8-Hydroxywarfarin [periplasm]

946. R-8-Hydroxywarfarin diffusion extracellular to periplasm (R_8OH_WARFtex)
   R-8-Hydroxywarfarin [extracellular space] ⇌ R-8-Hydroxywarfarin [periplasm]

947. Salicin diffusion extracellular to periplasm (SALCNtex)
   Salicin [extracellular space] ⇌ Salicin [periplasm]

948. salicin transport via PEP:Pyr PTS, periplasmatic (SALCptspp)
   Phosphoenolpyruvate [cytosol] + Salicin [periplasm] → Pyruvate [cytosol] + Salicin 6-phosphate [cytosol]

949. D-glucitol diffusion extracellular to periplasm (SBT_Dtex)
   D-glucitol [extracellular space] ⇌ D-glucitol [periplasm]

950. D sorbitol transport via PEPPyr PTS, periplasmatic (SBTptspp)
   Phosphoenolpyruvate [cytosol] + D-glucitol [periplasm] → Pyruvate [cytosol] + D-Sorbitol 6-phosphate [cytosol]

951. beta-glucuronidase reaction product export Sb-611855 (Intermediate Of M3), periplasmatic (SB_611855tepp)
   Sb-611855 (Intermediate Of M3) [cytosol] → Sb-611855 (Intermediate Of M3) [periplasm]

952. Sb-611855 (Intermediate Of M3) diffusion extracellular to periplasm (SB_611855tex)
   Sb-611855 (Intermediate Of M3) [extracellular space] ⇌ Sb-611855 (Intermediate Of M3) [periplasm]

953. beta-glucuronidase reaction product export Sb_Y (Intermediate Of M4), periplasmatic (SB_Ytepp)
   Sb_Y (Intermediate Of M4) [cytosol] → Sb_Y (Intermediate Of M4) [periplasm]

954. Sb_Y (Intermediate Of M4) diffusion extracellular to periplasm (SB_Ytex)
   Sb_Y (Intermediate Of M4) [extracellular space] ⇌ Sb_Y (Intermediate Of M4) [periplasm]

955. SCH 488128 diffusion extracellular to periplasm (SCH_488128tex)
   SCH 488128 [extracellular space] ⇌ SCH 488128 [periplasm]

956. Glucuronate transport in via proton symport SCH 488128, periplasmatic (SCH_488128t2pp)
   H+ [periplasm] + SCH 488128 [periplasm] → H+ [cytosol] + SCH 488128 [cytosol]

957. SCH 57871 Glucuronide diffusion extracellular to periplasm (SCH_57871_GLCtex)
   SCH 57871 Glucuronide [extracellular space] ⇌ SCH 57871 Glucuronide [periplasm]

958. Glucuronate transport in via proton symport SCH 57871 Glucuronide, periplasmatic (SCH_57871_GLCt2pp)
   H+ [periplasm] + SCH 57871 Glucuronide [periplasm] → H+ [cytosol] + SCH 57871 Glucuronide [cytosol]